Urea cycle in Bacillus mycoides AH603
Subsystem of AGORA2 Bacillus mycoides AH603, a genome-scale metabolic model of Bacillus mycoides AH603, version 2.01. It holds 10 reactions and 18 genes.

1. N-acetylglutamate synthase (ACGS), EC 2.3.1.1
   Acetyl-CoA + L-glutamate → N-acetyl-L-glutamate(2-) + Coenzyme A + proton  (cytosol)
   Genes: 526990.3.168_19_1.peg or 526990.3.168_19_1.peg

2. Acetylornithine deacetylase, reversible (ACODAr), EC 3.5.1.14, 3.5.1.16
   N(2)-acetyl-L-ornithine + Water ⇌ Acetate + Ornithine  (cytosol)
   Genes: 526990.3.170_8.peg or 526990.3.2376_14.peg or 526990.3.300_14.peg

3. L Citrulline N5 carbamoyldihydrolase (CITRH)
   L-citrulline + Water + 2 proton ⇌ Carbon dioxide + Ammonium + Ornithine  (cytosol)
   Genes: BCERE0026_RS26435 or BCERE0026_RS17305 or BCERE0026_RS11005 or WP_002069031.1 or WP_033707619.1 or WP_002066769.1

4. Glycine Amidinotransferase, Cytosolic (GLYAMDTRc), EC 2.1.4.1
   L-arginine + Glycine ⇌ guanidinoacetic acid + Ornithine  (cytosol)
   Genes: BCERE0026_RS03020

5. ornithine carbamoyltransferase (OCBT), EC 2.1.3.3
   Carbamoyl phosphate + Ornithine ⇌ L-citrulline + proton + hydrogenphosphate  (cytosol)
   Genes: 526990.3.171_21.peg

6. N-acetyl-g-glutamyl-phosphate reductase (AGPR), EC 1.2.1.38
   2-acetamido-5-oxopentanoate + Nicotinamide adenine dinucleotide phosphate + hydrogenphosphate ⇌ N-acetyl-L-gamma-glutamyl phosphate(3-) + proton + Nicotinamide adenine dinucleotide phosphate - reduced  (cytosol)
   Genes: 526990.3.169_5.peg

7. Arginase (ARGN), EC 3.5.3.1
   L-arginine + Water → Ornithine + Urea  (cytosol)
   Genes: BCERE0026_RS00780 or WP_002009861.1

8. L-Glutamate 5-Semialdehyde Dehydratase (Spontaneous) (G5SADs)
   L-Glutamate 5-semialdehyde → 1-Pyrroline-5-carboxylate + Water + proton  (cytosol)

9. Spermidine Synthase (SPMS), EC 2.5.1.16
   S-Adenosylmethioninamine + Putrescine → 5-Methylthioadenosine + proton + Spermidine  (cytosol)
   Genes: BCERE0026_RS24900 or WP_002068531.1

10. L-Glutamine:Pyruvate Aminotransferase (r0156), EC 2.6.1.15
   L-glutamine + Pyruvate → 2-oxoglutaramate + L-alanine  (cytosol)
   Genes: WP_016095302.1

Genes: 526990.3.168_19_1.peg, 526990.3.170_8.peg, 526990.3.2376_14.peg, 526990.3.300_14.peg, 526990.3.169_5.peg, BCERE0026_RS00780, WP_002009861.1, BCERE0026_RS26435, BCERE0026_RS17305, BCERE0026_RS11005, WP_002069031.1, WP_033707619.1, WP_002066769.1, BCERE0026_RS03020, 526990.3.171_21.peg, BCERE0026_RS24900, WP_002068531.1, WP_016095302.1